Generated by homology with MetaCyc database (JunGeng/Microbiota-D3): Reactions with no subsystem
Organism: Lactobacillus johnsonii ATCC 33200
210 reactions and 208 genes.

reaction | equation | compartment | EC | gene rule | PMID
lactate oxidase | (S)-lactate + oxygen → hydrogen peroxide + pyruvate | system | 1.1.3.2 | WP_004896400.1 | -
D-alanine transaminase | D-alanine + pyridoxal 5'-phosphate ⇌ pyridoxamine 5'-phosphate + pyruvate | system | - | WP_004895940.1 | -
galactoside-arabinose galactohydrolase | 3-O-beta-D-galactopyranosyl-D-arabinose + H2O → aldehydo-D-arabinose + beta-D-galactopyranose | system | - | WP_004893903.1 | -
tRNA (5-methoxycarbonylmethoxyuridine)-ribose methyltransferase | 5-methoxycarbonylmethoxyU34-tRNA + S-Adenosyl-L-methionine → S-adenosyl-L-homocysteine + H+ + a 5-(methoxycarbonylmethoxy)-2'-O-methyluridine34 in tRNA | system | - | H0I41_RS06740 | -
isobutyraldehyde reductase | isobutanal + NADPH + H+ → isobutanol + NADP+ | system | - | WP_004894457.1 or WP_004896615.1 | -
acetyl-CoA:oxalate CoA-transferase | acetyl-CoA + oxalate ⇌ acetate + oxalyl-CoA | system | 2.8.3.19 | WP_004895710.1 | -
sucrose 6F-phosphate phosphorylase | phosphate + sucrose 6F-phosphate ⇌ beta-D-fructofuranose 6-phosphate + alpha-D-glucopyranose 1-phosphate | system | 2.4.1.329 | WP_004895941.1 | -
2''-O-acetyl-ADP-ribose deacetylase | 2''-O-acetyl-ADP-ribose + H2O → acetate + ADP-D-ribose + H+ | system | - | WP_004896490.1 | 21257746
methyl beta-D-glucoside 6-phosphate glucohydrolase | methyl beta-D-glucoside 6-phosphate + H2O → beta-D-glucose 6-phosphate + methanol | system | 3.2.1.86 | WP_034525284.1 | -
23S rRNA m7G2069 methyltransferase | 23S-rRNA-guanine-2069 + S-Adenosyl-L-methionine → 23S-rRNA-N7-methylguanine-2069 + S-adenosyl-L-homocysteine | system | 2.1.1.264 | WP_004894878.1 | -
(S)-NADHX dehydratase | ADP + (S)-NADHX → AMP + NADH + H+ + phosphate | system | 4.2.1.136 | WP_004895622.1 | 21994945
inosine triphosphate pyrophosphatase | ITP + H2O → IMP + diphosphate + H+ | system | 3.6.1.66, 3.6.1.9 | WP_004895665.1 | -
GTPase;GTP triphosphatase;GTP phosphatase;GTP phosphohydrolase;GTPase, ribosome-stimulated | GTP + H2O → GDP + H+ + phosphate | system | 3.6.5.1, 3.6.5.2, 3.6.5.3, 3.6.5.4, 3.6.5.5, 3.6.5.6, 3.6.1.15 | WP_004894295.1 or tuf or WP_004894502.1 or WP_004895100.1 or WP_004895245.1 or WP_004895344.1 or WP_004895883.1 or WP_004897990.1 | -
sucrose kinase | ATP + sucrose ⇌ ADP + sucrose 6G-phosphate + H+ | system | - | WP_004895942.1 | 21931163
beta-galactosidase | alpha-lactose ⇌ allolactose | system | - | WP_004893903.1 | -
salicin 6-phosphate glucohydrolase | salicin 6-phosphate + H2O → salicyl alcohol + beta-D-glucose 6-phosphate | system | 3.2.1.86 | WP_004896002.1 | -
arbutin 6-phosphate glucohydrolase;arbutin-6-phosphate glucohydrolase | arbutin-6-phosphate + H2O → beta-D-glucose 6-phosphate + hydroquinone | system | 3.2.1.86 | WP_004896002.1 or WP_034525283.1 or WP_034525284.1 | -
allothreonine acetaldehyde-lyase (glycine-forming) | ALLO-THR → acetaldehyde + glycine | system | - | WP_004895940.1 | -
3 methyl-adenine DNA glycosylase | DNA-3-methyladenines + H2O → 3-methyladenine + DNA with removed adenine mismatch leaving an AP site | system | 3.2.2.20 | WP_004895586.1 | -
FMN phosphatase | FMN + H2O → phosphate + riboflavin | system | 3.1.3.102 | WP_004893770.1 or WP_004895571.1 | -
galactoside O-acetyltransferase | acetyl-CoA + Beta-D-Galactosides → 6-Acetyl-Beta-D-Galactosides + CoA | system | 2.3.1.18 | WP_004894813.1 | -
4-nitrobenzaldehyde reductase | 4-nitrobenzaldehyde + NADPH + H+ → 4-nitrobenzyl alcohol + NADP+ | system | 1.1.1.91 | WP_004894763.1 or WP_034524996.1 | -
aminopeptidase | Aminopeptidase-Substrates + H2O → Amino-Acids-20 + 2 H+ + C-terminal proteinogenic amino-acid residue | system | - | WP_004895369.1 or WP_004895660.1 | -
1-deoxy-D-xylulose kinase | ATP + 1-deoxy-D-xylulose → ADP + 1-deoxy-D-xylulose 5-phosphate + H+ | system | - | WP_004895763.1 | -
cysteine sulfinate desulfinase | 3-sulfino-L-alanine + H2O → L-alanine + H+ + sulfite | system | - | WP_004894692.1 | -
uracil-DNA glycosylase | 2'-deoxyuridine in DNA + H2O → DNA with removed adenine mismatch leaving an AP site + uracil | system | 3.2.2.27 | H0I41_RS06465 | -
glutathione exporter | ATP + H2O → ADP + H+ + phosphate | system | - | WP_004895684.1 or WP_004896421.1 or WP_004896425.1 | -
beta-keto ester reductase | ethyl-2-methylacetoacetate + NADPH + H+ → ethyl-(2R)-methyl-(3S)-hydroxybutanoate + NADP+ | system | - | WP_004896615.1 | 11934293, 9811658, 10427017
xanthosine triphosphate pyrophosphatase | H2O + XTP → diphosphate + H+ + XMP | system | 3.6.1.66 | WP_004895665.1 | -
xanthosine-5'-phosphate:ammonia ligase (AMP-forming) | ammonium + ATP + XMP → AMP + GMP + diphosphate + 2 H+ | system | - | WP_004895967.1 | -
GMP reductase | GMP + NADPH + 2 H+ → ammonium + IMP + NADP+ | system | 1.7.1.7 | WP_034525262.1 | -
deoxyinosine triphosphate pyrophosphatase | dITP + H2O → dIMP + diphosphate + H+ | system | 3.6.1.66 | WP_004895665.1 | -
2',3'-cyclic nucleotide 2'-phosphodiesterase | Cyclic-2-3-Ribonucleoside-Monophosphates + H2O → 3-Phosphomonucleotides + H+ | system | 3.1.4.16 | WP_004894464.1 | -
3'-nucleotidase;nucleoside 3'-monophosphate phosphatase | 3-Phosphomonucleotides + H2O → phosphate + Ribonucleosides | system | 3.1.3.6 | WP_004894464.1 | -
urocanate reductase | A(H2) + urocanate → an oxidized electron carrier + 3-(1H-imidazol-4-yl)propanoate | system | 1.3.99.33 | WP_004895147.1 or WP_004896255.1 | 23078170
adenosine 2'3'-cyclic phosphodiesterase | adenosine 2',3'-cyclic monophosphate + H2O → adenosine 3'-monophosphate + H+ | system | 3.1.4.16 | WP_004894464.1 | 3005231
adenosine 3' nucleotidase;adenosine 3'-phosphate phosphohydrolase;3'AMP phosphatase | adenosine 3'-monophosphate + H2O → adenosine + phosphate | system | 3.1.3.6 | WP_004894464.1 | 15489502
cytidine 2'3'-cyclic phosphodiesterase | cytidine 2',3'-cyclic monophosphate + H2O → cytidine-3'-monophosphate + H+ | system | 3.1.4.16 | WP_004894464.1 | 3005231
cytidine 3' nucleotidase;3'CMP phosphatase;cytidine 3'-phosphate phosphohydrolase | cytidine-3'-monophosphate + H2O → cytidine + phosphate | system | 3.1.3.6 | WP_004894464.1 | 15489502
cytidine kinase | cytidine + GTP → CMP + GDP + H+ | system | 2.7.1.213 | WP_034525152.1 | -
uridine 2'3'-cyclic phosphodiesterase | uridine 2'3'-cyclic monophosphate + H2O → uridine 3'-monophosphate + H+ | system | 3.1.4.16 | WP_004894464.1 | 3005231
uridine 3' nucleotidase;3'UMP phosphatase | uridine 3'-monophosphate + H2O → phosphate + uridine | system | 3.1.3.6 | WP_004894464.1 | 2158995
uridine kinase | GTP + uridine → GDP + H+ + UMP | system | 2.7.1.48 | WP_034525152.1 | -
undecaprenyl-phosphate galactose phosphotransferase | UDP-alpha-D-galactose + di-trans,octa-cis-undecaprenyl phosphate ⇌ alpha-D-galactosyl-diphosphoundecaprenol + UMP | system | 2.7.8.6 | WP_004894356.1 | -
guanosine 2'3'-cyclic phosphodiesterase | guanosine 2',3'-cyclic monophosphate + H2O → guanosine 3'-monophosphate + H+ | system | 3.1.4.16 | WP_004894464.1 | -
guanosine 3' nucleotidase | guanosine 3'-monophosphate + H2O → guanosine + phosphate | system | 3.1.3.6 | WP_004894464.1 | 15489502
ATPase;ATP phosphatase;ATP triphosphatase | ATP + H2O → ADP + H+ + phosphate | system | 3.6.1.15, 3.6.1.3 | WP_004896527.1 | -
aspartate racemase | L-aspartate → D-aspartate | system | 5.1.1.13 | WP_004896533.1 | -
undecaprenyl-pyrophosphoryl-MurNAc-(pentapeptide)-N-acetylglucosamine:D-aspartate ligase | ATP + D-aspartate + ditrans,octacis-undecaprenyldiphospho-N-acetyl-(N-acetyl-beta-D-glucosaminyl)muramoyl-L-alanyl-gamma-D-glutamyl-L-lysyl-D-alanyl-D-alanine → ADP + ditrans,octacis-undecaprenyldiphospho-N-acetyl-(N-acetylglucosaminyl)muramoyl-L-alanyl-gamma-D-glutamyl-N-(beta-D-asparatyl)-L-lysyl-D-alanyl-D-alanine + H+ + phosphate | system | 6.3.1.12 | WP_004896091.1 | -
alcohol dehydrogenase | NAD+ + Primary-Alcohols ⇌ Aldehydes + NADH + H+ | system | 1.1.1.1 | WP_004893369.1 | -
6-phospho-beta-D-glucosyl-(1,4)-D-glucose glucohydrolase;6-phospho-beta-D-glucosyl-(1-4)-D-glucose glucohydrolase | 4-O-(6-O-phosphonato-beta-D-glucopyranosyl)-D-glucopyranose + H2O → D-glucose-6-phosphate + D-Glucose | system | 3.2.1.86 | WP_004896002.1 or WP_034525283.1 | -
transport and phosphorylation of D-glucopyranose;transport and phosphorylation of D-glucose;D-glucopyranose PTS permease | D-Glucose + Hpr-pi-phospho-L-histidines → D-glucose-6-phosphate + -His- | system | 2.7.1.199 | WP_004895477.1 or H0I41_RS00695 or WP_004896473.1 or WP_004896474.1 or WP_004896475.1 or WP_004896596.1 or WP_004896598.1 | -
NADPHX epimerase | (R)-NADPHX → (S)-NADPHX | system | 5.1.99.6 | WP_004895622.1 | 21994945
(S)-NADPHX dehydratase | ADP + (S)-NADPHX → AMP + NADPH + H+ + phosphate | system | 4.2.1.136 | WP_004895622.1 | 21994945
levansucrase | 6-kestotriose + sucrose → 6,6-kestotetraose + D-Glucose | system | 2.4.1.10 | WP_004894057.1 | -
O6-alkylguanine-DNA-alkyltransferase;O-6-methylguanine-DNA methyltransferase | DNA (CONTAINING 6-O-METHYLGUANINE) + PROT-CYS → DNA-Guanines + Protein-S-methyl-L-cysteine | system | 2.1.1.63 | WP_004895958.1 | -
UMP phosphatase;5'-nucleotidase;ribonucleoside monophosphate phosphohydrolase;nucleoside 5'-monophosphate phosphatase;5'-ribonucleotidase;pyrimidine nucleotidase | Ribonucleoside-Monophosphates + H2O → phosphate + Ribonucleosides | system | 3.1.3.5 | WP_004895652.1 or WP_004896312.1 | -
L-serine dehydratase;L-serine ammonia-lyase;serine deaminase;L-serine deaminase | L-serine → ammonium + pyruvate | system | 4.3.1.17 | WP_004895117.1 | -
DNA-AP site lyase | DNA containing an apurinic/apyrimidinic site → 3-terminal-unsaturated-sugars + 5-Phospho-terminated-DNAs + H+ | system | 4.2.99.18 | WP_004894888.1 | -
DNA ligase | 3-Hydroxy-Terminated-DNAs + 5-Phospho-terminated-DNAs + NAD+ → AMP + DNA-N + beta-nicotinamide D-ribonucleotide + H+ | system | 6.5.1.6, 6.5.1.2 | WP_004893477.1 | -
methionine aminopeptidase | Protein-With-N-Terminal-Met + H2O → L-methionine + N-Terminal amino acid | system | 3.4.11.18 | WP_004895408.1 | -
melibiose:H+/Na+/Li+ symporter | ⇌ | several | - | WP_004893907.1 or WP_004895943.1 | -
melibiose:H+/Na+/Li+ symporter | ⇌ | several | - | WP_004893907.1 or WP_004895943.1 | -
S-sulfanyl-[cysteine desulfurase]:[acceptor protein cysteine] sulfurtransferase;[cysteine desulfurase]-S-sulfanylcysteine:[acceptor protein]-cysteine sulfurtransferase | C15812 + Unsulfurated-Sulfur-Acceptors ⇌ -Cys- + S-sulfanyl-[sulfur acceptor] | system | - | WP_004894275.1 | 12714048
muramoylpentapeptide carboxypeptidase;muramoyl pentapeptide carboxypeptidase | UDP-N-acetyl-alpha-D-muramoyl-L-alanyl-gamma-D-glutamyl-meso-2,6-diaminopimeloyl-D-alanyl-D-alanine + H2O → D-alanine + UDP-N-acetylmuramoyl-L-alanyl-gamma-D-glutamyl-meso-2,6-diaminopimeloyl-D-alanine | system | 3.4.17.8, 3.4.16.4 | WP_004895619.1 | -
D-alanyl-D-alanine carboxypeptidase | N-acetyl-muramoyl-(L-alanyl-gamma-D-glutamyl-L-lysyl-D-alanyl-D-alanine) + H2O ⇌ N-acetyl-muramoyl-(L-alanyl-gamma-D-glutamyl-L-lysyl-D-alanine) + D-alanine | system | 3.4.16.4 | WP_004895619.1 | -
D-alanyl-D-alanine carboxypeptidase | Nalpha,Nepsilon-diacetyl-lysyl-D-alanyl-D-alanine + H2O ⇌ Nalpha,Nepsilon-diacetyl-lysyl-D-alanine + D-alanine + H+ | system | 3.4.16.4 | WP_004895619.1 | -
tripeptide aminopeptidase | L-amino acid tripeptide zwitterion + H2O → Amino-Acids-20 + DIPEPTIDES | system | 3.4.11.4 | WP_004895076.1 or WP_034525408.1 | -
DNA-formamidopyrimidine glycosylase | DNA-containing-diamino-hydro-formamidops + H2O → 2,6-diamino-4-hydroxy-5-(N-methyl)formamidopyrimidine + DNA with removed adenine mismatch leaving an AP site | system | 3.2.2.23 | WP_004893650.1 | -
alpha-galactosidase | Alpha-D-Galactosides + H2O → alpha-D-galactopyranose + Non-Galactosylated-Galactose-Acceptors | system | 3.2.1.22 | WP_004895942.1 | -
UDP-N-acetylmuramoyl-L-alanyl-D-glutamate--D-lysine ligase | ATP + D-lysine + UDP-N-acetyl-alpha-D-muramoyl-L-alanyl-D-glutamate → ADP + UDP-N-acetyl-alpha-D-muramoyl-L-alanyl-gamma-D-glutamyl-Nepsilon-D-lysine + H+ + phosphate | system | 6.3.2.37 | WP_034525396.1 | -
tRNA pseudouridine55 synthase | a tRNA uridine55 → a pseudouridine55 in tRNA | system | 5.4.99.25 | WP_004895255.1 | -
23S rRNA pseudouridine1911/1915/1917 synthase | 23S-rRNA-uridine1911-1915-1917 → 23S-rRNA-pseudouridine1911-1915-1917 | system | 5.4.99.23 | WP_004893831.1 or WP_004894858.1 or WP_034525013.1 | -
23S rRNA pseudouridine2605 synthase | 23S-rRNA-uridine2605 → 23S-rRNA-pseudouridine2605 | system | 5.4.99.22 | WP_023599665.1 | -
16S rRNA pseudouridine516 synthase | 16S-rRNA-uridine516 → 16S-rRNA-pseudouridine516 | system | 5.4.99.19 | WP_004894205.1 | -
tyrosine kinase;tyrosine-protein kinase;protein-tyrosine kinase | ATP + Protein-Tyrosines → ADP + H+ + L-tyrosine-phosphate residue | system | 2.7.10.2, 2.7.12.1, 2.7.10.1 | WP_004894352.1 | -
bactoprenyl glucosyl transferase | UDP-alpha-D-glucose + di-trans,octa-cis-undecaprenyl phosphate → beta-D-glucosyl-1-phosphoundecaprenol + UDP | system | 2.4.1.78 | WP_004896036.1 | -
O4-methylthymine-DNA methyltransferase;O-4-methylthymine-DNA methyltransferase | CPD-19186 + PROT-CYS → Protein-S-methyl-L-cysteine + a thymine in DNA | system | 2.1.1.63 | WP_004895958.1 | -
geranylfarnesyl diphosphate synthase | 3 isopentenyl diphosphate + geranylgeranyl diphosphate → all-trans-heptaprenyl diphosphate + 3 diphosphate | system | - | WP_004895757.1 | -
tRNA (adenine22-N1)-methyltransferase | S-Adenosyl-L-methionine + an adenine22 in tRNA → S-adenosyl-L-homocysteine + H+ + N1-methyladenine22 in tRNA | system | 2.1.1.217 | WP_004895080.1 | -
tRNA (cytidine-2'-O)-ribose methyltransferase | Cytidine-34-tRNAs + S-Adenosyl-L-methionine → 2-O-Methylcytidine-34-tRNAs + S-adenosyl-L-homocysteine + H+ | system | 2.1.1.207 | H0I41_RS06740 | -
peptidyl-tRNA hydrolase | N-Substituted-Aminoacyl-tRNA + H2O → N-Substituted-Amino-Acids + H+ + an uncharged tRNA | system | 3.1.1.29 | WP_004895921.1 | -
tRNA (guanine37-N1)-methyltransferase;tRNA m1G37 methyltransferase | Guanine37-in-tRNA + S-Adenosyl-L-methionine → S-adenosyl-L-homocysteine + H+ + an N1-methylguanine37 in tRNA | system | 2.1.1.228 | WP_004895296.1 | -
tRNA pseudouridine38-40 synthase | a tRNA uridine38-40 → a pseudouridine38-40 in tRNA | system | 5.4.99.12 | WP_004895826.1 | -
tRNA-dihydrouridine synthase;tRNA-dihydrouridine16 synthase | NADPH + H+ + a tRNA containing uridine → NADP+ + a tRNA containing 5,6-dihydrouridine | system | - | WP_004895896.1 | 11983710
tRNA (5-carboxymethylaminomethyluridine)-ribose methyltransferase | 5-carbo-me-ami-me-ur-34-tRNALeu + S-Adenosyl-L-methionine → 5-CarboxyMeAmMe-2-O-MeU34-tRNALeu + S-adenosyl-L-homocysteine + H+ | system | 2.1.1.207 | H0I41_RS06740 | -
D-aminoacyl-tRNA deacylase | D-aminoacyl-tRNAs + H2O → D-Amino-Acids + H+ + an uncharged tRNA | system | 3.1.1.96 | WP_004895131.1 | -
diffusion of urea | ⇌ | several | - | WP_004895578.1 | -
transport of phosphate | ATP + H2O → ADP + H+ + phosphate | system | 7.3.2.1 | WP_004894102.1 or WP_004895434.1 or WP_004895435.1 or WP_034525147.1 or WP_034525190.1 | -
Transport of L-Ala-D-Glu-meso-A2pm | ATP + H2O → ADP + H+ + phosphate | system | - | WP_004895324.1 or WP_034525143.1 | -
Na+ ABC efflux transporter | ATP + H2O → ADP + H+ + phosphate | system | 7.2.2.4 | WP_004893515.1 or WP_004893604.1 | -
transport of glycine | ⇌ | several | - | WP_004893367.1 or WP_004896144.1 or WP_004896477.1 or WP_034525413.1 | -
10-formyltetrahydrofolate:L-methionyl-tRNAfMet N-formyltransferase | FORMYL-THF-GLU-N + L-methionyl-tRNA(fMet) → N-formyl-L-methionyl-tRNA(fMet) + H+ + H4PteGlun | system | 2.1.2.9 | WP_004895351.1 | -
cysteine desulfurtrase;cysteine desulfurase;L-cysteine desulfurase | L-cysteine + Unsulfurated-Sulfur-Acceptors → L-alanine + S-sulfanyl-[sulfur acceptor] | system | 2.8.1.7 | WP_004894202.1 or WP_004894275.1 or WP_004894692.1 | -
transport of glutathione | ATP + H2O → ADP + H+ + phosphate | system | - | WP_004893507.1 or WP_004895321.1 | -
N-acetyl-D-galactosamine PTS;N-acetylglucosamine PTS permease;N-acetyl-D-glucosamine PTS permease | Hpr-pi-phospho-L-histidines + N-Acetyl-D-glucosamine → -His- + N-Acetyl-D-glucosamine 6-phosphate | system | 2.7.1.193 | WP_004895477.1 or H0I41_RS00695 or WP_004896473.1 or WP_004896474.1 or WP_004896475.1 or WP_004896579.1 or WP_004896596.1 or WP_004896598.1 | 17933912, 8969209
adenine transporter | → | several | - | WP_004896396.1 or WP_004898223.1 | -
tRNA adenosine34 deaminase | H+ + H2O + [tRNAArg2]-adenosine34 → ammonium + Hypoxanthine-37-In-tRNA-Alanines | system | - | WP_004895740.1 | -
Zn2+ ABC transporter | ATP + H2O → ADP + H+ + phosphate | system | - | WP_004896546.1 | -
putrescine/spermidine ABC transporter | ATP + H2O → ADP + H+ + phosphate | system | - | WP_004893990.1 or WP_004893996.1 or WP_004893998.1 | -
16S rRNA m5C1407 methyltransferase | 16S-rRNA-cytosine1407 + S-Adenosyl-L-methionine → 16S-rRNA-5-O-methylcytosine1407 + S-adenosyl-L-homocysteine + H+ | system | 2.1.1.178 | WP_004895054.1 | -
cyclic-di-AMP phosphodiesterase | cyclic di-3',5'-adenylate + H2O → 5'-O-phosphonoadenylyl-(3'rarr5')-adenosine + H+ | system | - | WP_004896328.1 | -
pApA hydrolase | 5'-O-phosphonoadenylyl-(3'rarr5')-adenosine + H2O → 2 AMP + H+ | system | - | WP_004895675.1 | -
oleate kinase | ATP + oleate → ADP + oleoyl phosphate | system | - | WP_004894549.1 or WP_004894848.1 or WP_004895332.1 | -
fatty acid kinase | ATP + Fatty-Acids → ADP + Acyl-Phosphates | system | - | WP_004895332.1 | -
16S rRNA 2'-O-ribose C1402 methyltransferase | 16S rRNA cytosine + S-Adenosyl-L-methionine → 16S-rRNA-2-O-methylcytidine1402 + S-adenosyl-L-homocysteine + H+ | system | 2.1.1.198 | WP_034525341.1 | -
16S rRNA m62A1518,m62A1519 dimethyltransferase | 16S-rRNA-adenine1518-adenine1519 + 4 S-Adenosyl-L-methionine → 16S-rRNA-N6-dimethyladenine1518-1519 + 4 S-adenosyl-L-homocysteine + 4 H+ | system | 2.1.1.182 | WP_004895991.1 | -
quinol:hydrogen peroxide oxidoreductase | 6-decylubiquinol + hydrogen peroxide ⇌ 6-decylubiquinone + 2 H2O | system | - | WP_004896428.1 | -
diffusion of glycerol | ⇌ | several | - | WP_004895578.1 | -
16S rRNA m4C1402 methyltransferase | 16S rRNA cytosine + S-Adenosyl-L-methionine → 16S-rRNA-N4-methylcytidine1402 + S-adenosyl-L-homocysteine + H+ | system | 2.1.1.199 | WP_034525196.1 | -
16S rRNA m5C967 methyltransferase | 16S-rRNA-cytosine967 + S-Adenosyl-L-methionine → 16S-rRNA-5-O-methylcytosine967 + S-adenosyl-L-homocysteine + H+ | system | 2.1.1.176 | WP_004895350.1 | -
lanthionine ABC transporter | ATP + H2O → ADP + H+ + phosphate | system | - | WP_004895083.1 or WP_004895458.1 or WP_004895459.1 or WP_004896177.1 or WP_004896178.1 or WP_011161561.1 or WP_034525150.1 | -
23S rRNA m5U1939 methyltransferase | 23S-rRNA-uracil-1939 + S-Adenosyl-L-methionine → 23S-rRNA 5-methyluridine + S-adenosyl-L-homocysteine + H+ | system | 2.1.1.190 | WP_004893519.1 | -
16S rRNA m7G527 methyltransferase | 16S-rRNA-guanine-527 + S-Adenosyl-L-methionine → 16S-rRNA-N7-methylguanine527 + S-adenosyl-L-homocysteine | system | 2.1.1.170 | WP_004896522.1 | -
16S rRNA (cytidine1409-2'-O)-methyltransferase | 16S-rRNA-cytidine1409 + S-Adenosyl-L-methionine → 16S-rRNA-2-O-methylcytidine1409 + S-adenosyl-L-homocysteine + H+ | system | 2.1.1.227 | WP_004895360.1 | -
deoxycholate efflux pump | → | several | - | WP_004895388.1 or WP_004895576.1 or WP_004895635.1 or WP_034525167.1 | -
23S rRNA 2'-O-ribose G2251 methyltransferase | 23S-rRNA-guanine-2551 + S-Adenosyl-L-methionine → 2-O-methylguanosine2251 in 23S rRNA + S-adenosyl-L-homocysteine + H+ | system | 2.1.1.185 | WP_004895769.1 | -
chloride:H+ antiporter;chloride:H+ antiporter ClcA | ⇌ | several | - | WP_004896350.1 or WP_080545358.1 | -
23S rRNA m2G2445 methyltransferase | 23S-rRNA-guanine-2445 + S-Adenosyl-L-methionine → 23S-RRNA-N2-METHYLGUANINE2445 + S-adenosyl-L-homocysteine + H+ | system | 2.1.1.173 | WP_004894878.1 | -
23S rRNA (cytidine1920-2'-O)-methyltransferase | 23S-rRNA-cytidine-1920 + S-Adenosyl-L-methionine → 23S-rRNA-2-O-methylcytidine1920 + S-adenosyl-L-homocysteine + H+ | system | 2.1.1.226 | WP_004895360.1 | -
diffusion of arsenite | ⇌ | several | - | WP_004895578.1 | -
N-acetyl-DL-methionine transport | ATP + H2O → ADP + H+ + phosphate | system | - | WP_004895150.1 or WP_004895151.1 or WP_004895152.1 or WP_004895835.1 | -
transport of adenine | ⇌ | several | - | WP_004896391.1 or WP_080545359.1 | -
maltose ABC transporter | ATP + H2O → ADP + H+ + phosphate | system | 7.5.2.1 | WP_004895978.1 or WP_004895979.1 or WP_004895981.1 | -
S-sulfocysteine:H+ symporter | ⇌ | several | - | WP_004896602.1 | -
L-cysteine exporter | ATP + H2O → ADP + H+ + phosphate | system | - | WP_004895684.1 or WP_004896421.1 or WP_004896425.1 | -
Cu-ATPase;copper-transporting ATPase;Cu transporting P-type ATPase;copper P1B-ATPase | ATP + H2O → ADP + H+ + phosphate | system | - | WP_004896372.1 or WP_004896456.1 | 7499355
polyisoprenol-linked O-antigen repeat unit flippase | → | several | - | WP_034525000.1 | -
D-cystine:H+ symporter | ⇌ | several | - | WP_004896602.1 | -
ATP phosphohydrolase (H+/K+-exchanging) | ATP + H2O → ADP + H+ + phosphate | system | - | WP_004895442.1 | -
branched chain amino acid transporter BrnQ | ⇌ | several | - | WP_004896253.1 or WP_034525205.1 | -
glyoxal reductase | glyoxal + NADH-P-OR-NOP + H+ → glycolaldehyde + NAD(P)+ | system | 1.1.1.91 | WP_004894763.1 or WP_034524996.1 | -
transport of D-xylose | ATP + H2O → ADP + H+ + phosphate | system | - | WP_004894735.1 | -
transport of L-glutamate | ATP + H2O → ADP + H+ + phosphate | system | 7.4.2.1 | WP_004895084.1 or WP_034525156.1 | -
transport of D-cycloserine | ⇌ | several | - | WP_004893367.1 or WP_004896144.1 or WP_004896477.1 or WP_034525413.1 | 4574696, 1097389
Zn2+:H+ antiporter | ⇌ | several | - | WP_004895812.1 | -
L-cystine ABC transporter | ATP + H2O → ADP + H+ + phosphate | system | - | WP_004895083.1 or WP_004895458.1 or WP_004895459.1 or WP_004896177.1 or WP_004896178.1 or WP_011161561.1 or WP_034525150.1 | -
maltotriose ABC transporter | ATP + H2O → ADP + H+ + phosphate | system | 7.5.2.1 | WP_004895978.1 or WP_004895979.1 or WP_004895981.1 | -
dipeptide transport;transport of a dipeptide | ⇌ | several | - | WP_004895473.1 | -
transport of L-aspartate | ATP + H2O → ADP + H+ + phosphate | system | 7.4.2.1 | WP_004895084.1 or WP_034525156.1 | -
transport of D-serine | ⇌ | several | - | WP_004893367.1 or WP_004896144.1 or WP_004896477.1 or WP_034525413.1 | 4574696, 1097389
cystine/glutamate antiport | → | several | - | WP_004895416.1 | 18181196
D-glucosamine PTS permease | GLUM + Hpr-pi-phospho-L-histidines → D-Glucosamine phosphate + -His- | system | 2.7.1.191 | WP_004895477.1 or H0I41_RS00695 or WP_004896473.1 or WP_004896474.1 or WP_004896475.1 or WP_004896579.1 or WP_004896596.1 or WP_004896598.1 | -
diffusion of glyceraldehyde | ⇌ | several | - | WP_004895578.1 | -
methyl-alpha-D-galactpyranoside transport | ⇌ | several | - | WP_004893907.1 or WP_004895943.1 | -
xanthine:H+ symporter XanQ;xanthine:H+ symporter XanP | ⇌ | several | - | WP_004895971.1 | -
putrescine/spermidine ABC transporter;transport of putresince | ATP + H2O → ADP + H+ + phosphate | system | - | WP_004893990.1 or WP_004893994.1 or WP_004893996.1 or WP_004893998.1 or WP_004895496.1 | -
uracil:H+ symporter;uracil:H+ symporter UraA | ⇌ | several | - | WP_004895557.1 | -
(S)-lactate transporter | ⇌ | several | - | WP_004896548.1 | -
Cu+ exporting P-type ATPase | ATP + H2O → ADP + H+ + phosphate | system | - | WP_034525011.1 | -
methionine transport | ATP + H2O → ADP + H+ + phosphate | system | - | WP_004895150.1 or WP_004895151.1 or WP_004895152.1 or WP_004895835.1 | -
urate:H+ symporter | ⇌ | several | - | WP_004895971.1 | -
L-methionine S-oxide transport | ATP + H2O → ADP + H+ + phosphate | system | - | WP_004895150.1 or WP_004895151.1 or WP_004895152.1 or WP_004895835.1 | -
nalidixate efflux pump | → | several | - | WP_004895388.1 or WP_034525167.1 | -
D-cystine ABC transporter | ATP + H2O → ADP + H+ + phosphate | system | - | WP_004895083.1 or WP_004895458.1 or WP_004895459.1 or WP_004896177.1 or WP_004896178.1 or WP_011161561.1 or WP_034525150.1 | -
homocystine ABC transporter | ATP + H2O → ADP + H+ + phosphate | system | - | WP_004895083.1 or WP_004895458.1 or WP_004895459.1 or WP_004896177.1 or WP_004896178.1 or WP_011161561.1 or WP_034525150.1 | -
branched chain amino acid transporter BrnQ | ⇌ | several | - | WP_004896253.1 or WP_034525205.1 | -
djenkolate ABC transporter | ATP + H2O → ADP + H+ + phosphate | system | - | WP_004895083.1 or WP_004895458.1 or WP_004895459.1 or WP_004896177.1 or WP_004896178.1 or WP_011161561.1 or WP_034525150.1 | -
transport of glycerol-3-phosphate | ATP + H2O → ADP + H+ + phosphate | system | - | WP_004896621.1 | -
transport of a quarternary amine | ATP + H2O → ADP + H+ + phosphate | system | - | WP_004895405.1 | -
L-cystine:H+ symporter | ⇌ | several | - | WP_004896602.1 | -
melibionate:H+ symporter | ⇌ | several | - | WP_004893907.1 or WP_004895943.1 | -
2-deoxy-D-glucose PTS permease | 2-Deoxy-D-glucose + Hpr-pi-phospho-L-histidines → 2-deoxy-D-glucose 6-phosphate + -His- | system | 2.7.1.199 | WP_004895477.1 or H0I41_RS00695 or WP_004896473.1 or WP_004896474.1 or WP_004896475.1 or WP_004896596.1 or WP_004896598.1 | -
maltotetraose ABC transporter | ATP + H2O → ADP + H+ + phosphate | system | 7.5.2.1 | WP_004895978.1 or WP_004895979.1 or WP_004895981.1 | -
fructoselysine transporter | → | several | - | WP_004896318.1 or WP_004896483.1 | -
transport of beta-alanine | ⇌ | several | - | WP_004893367.1 or WP_004896144.1 or WP_004896477.1 or WP_034525413.1 | 4574696, 1097389
K+ transporter Kup;K+ transporter TrkH;K+ transporter TrkG | ⇌ | several | - | WP_004896062.1 or WP_004896064.1 | -
L-glutamate:4-aminobutyrate antiporter | ⇌ | several | - | WP_004896261.1 | -
diffusion of glycine | ⇌ | several | - | WP_004895578.1 | -
methyl-alpha-D-galactpyranoside transport | ⇌ | several | - | WP_004893907.1 or WP_004895943.1 | -
transport of proline | ATP + H2O → ADP + H+ + phosphate | system | - | WP_004895405.1 | -
7,8-dihydro-8-oxoguanine DNA glycosylase | DNA-With-GO + H2O → 7,8-dihydro-8-oxoguanine + DNA with removed adenine mismatch leaving an AP site | system | 3.2.2.23 | WP_004893650.1 | -
transport of a tripeptide | ⇌ | several | - | WP_004895473.1 | -
ubiquinol:hydrogen peroxide oxidoreductase | hydrogen peroxide + UQH2 → UQ + 2 H2O | system | - | WP_004896428.1 | -
transport of D-alanine | ⇌ | several | - | WP_004893367.1 or WP_004896144.1 or WP_004896477.1 or WP_034525413.1 | -
N-acetylneuraminate:H+ symporter | ⇌ | several | - | WP_004895469.1 | -
calmodulin-stimulated calcium-ATPase;plastid envelope ATPase;calcium-transporting ATPase;plasma membrane calcium-transporting ATPase;plasma membrane Ca2+-ATPase | ATP + H2O → ADP + H+ + phosphate | system | - | WP_004894210.1 or WP_004896582.1 or WP_034524998.1 | -
D-mannose PTS permease | D-Mannose + Hpr-pi-phospho-L-histidines → D-mannose-6-phosphate + -His- | system | 2.7.1.191 | WP_004895477.1 or H0I41_RS00695 or WP_004896473.1 or WP_004896474.1 or WP_004896475.1 or WP_004896596.1 or WP_004896598.1 | -
glycolate transporter | ⇌ | several | - | WP_004896548.1 | -
(R)-lactate transporter | ⇌ | several | - | WP_004896548.1 | -
melibiose:H+ symporter;melibiose:H+/Na+/Li+ symporter | ⇌ | several | - | WP_004893907.1 or WP_004895943.1 | -
cholesterol alpha-glucosyltransferase | cholesterol + UDP-alpha-D-glucose → cholesteryl-alpha-D-glucoside + H+ + UDP | system | - | WP_151376150.1 | 17324374
transport of a glycerophosphodiester | ATP + H2O → ADP + H+ + phosphate | system | - | WP_004896621.1 | -
L-arginine transporter | ATP + H2O → ADP + H+ + phosphate | system | 7.4.2.1 | WP_004895748.1 | -
CCCP efflux pump | → | several | - | WP_004895388.1 or WP_034525167.1 | -
diaminopimelate ABC transporter | ATP + H2O → ADP + H+ + phosphate | system | - | WP_004895083.1 or WP_004895458.1 or WP_004895459.1 or WP_004896177.1 or WP_004896178.1 or WP_011161561.1 or WP_034525150.1 | -
transport and phosphorylation of chitobiose | Chitobiose + Hpr-pi-phospho-L-histidines → N,N'-diacetylchitobiose 6'-phosphate + -His- | system | 2.7.1.196 | WP_004893630.1 or WP_004895413.1 or WP_004895535.1 or WP_004896014.1 | -
(S)-2-hydroxybutanoate transporter | ⇌ | several | - | WP_004896548.1 | -
branched chain amino acid transporter BrnQ | ⇌ | several | - | WP_004896253.1 or WP_034525205.1 | -
alpha-galactosylglucosyldiacylglycerol synthase | 1,2-Diacyl-3-O-(alpha-D-glucopyranosyl)-sn-glycerol + UDP-alpha-D-galactose → 1,2-diacyl-3-O-(alpha-D-galactosyl)-(1->2)-(alpha-D-glucosyl)-sn-glycerol + H+ + UDP | system | - | WP_004896650.1 | -
ribonucleoside triphosphate reductase activase | Reduced-flavodoxins + Ribonuc-tri-P-reductases-inactive + S-Adenosyl-L-methionine → 5'-deoxyadenosine + FMNH + L-methionine + H+ + Ribonuc-tri-P-reductases-active | system | - | WP_004896087.1 | -
5'-deoxyadenosine nucleosidase | 5'-deoxyadenosine + H2O → adenine + 5-deoxy-D-ribose | system | - | WP_004894273.1 | -
methionine transport | ATP + H2O → ADP + H+ + phosphate | system | - | WP_004895150.1 or WP_004895151.1 or WP_004895152.1 or WP_004895835.1 | -
homocystine:H+ symporter | ⇌ | several | - | WP_004896602.1 | -
plasma membrane H+-ATPase;vacuolar H+-ATPase;H+-exporting ATPase | ATP + H2O → ADP + H+ + phosphate | system | 7.1.2.1 | WP_004895236.1 or WP_034525094.1 or WP_034525117.1 | -
thiamin(e) ABC transporter | ATP + H2O → ADP + H+ + phosphate | system | - | WP_004895937.1 | -
psicoselysine transporter | → | several | - | WP_004896318.1 or WP_004896483.1 | -
transport of L-glutamine | ATP + H2O → ADP + H+ + phosphate | system | 7.4.2.1 | WP_004895089.1 or WP_004895462.1 or WP_004895749.1 or WP_004895833.1 or H0I41_RS02910 or WP_034525238.1 | -
transport of L-alanine | ⇌ | several | - | WP_004893367.1 or WP_004896144.1 or WP_004896477.1 or WP_034525413.1 | 15221223
fosfomycin:H+ antiporter | ⇌ | several | - | WP_004896493.1 or WP_034525160.1 | -
N-acetyl-beta-neuraminate:H+ symporter | ⇌ | several | - | WP_004895469.1 | -
transport and phosphorylation of D-sorbitol;transport of D-sorbitol | Hpr-pi-phospho-L-histidines + D-sorbitol → D-sorbitol 6-phosphate + -His- | system | 2.7.1.198 | WP_004895543.1 | -
lactulose galactohydrolase | lactulose + H2O → D-Fructose + beta-D-galactopyranose | system | - | WP_004893903.1 | -
peptidyl-prolyl cis-trans isomerase;Peptidyl-prolyl cis-trans isomerase B | Peptidylproline (omega=180) ⇌ Peptidylproline (omega=0) | system | 5.2.1.8 | WP_004894321.1 or H0I41_RS04785 | -
selenocysteine lyase | A(H2) + L-selenocysteine → an oxidized electron carrier + L-alanine + 2 H+ + selenide | system | 4.4.1.16 | WP_004894692.1 | -
ribonucleoside-diphosphate reductase;ribonucleoside diphosphate reductase;ribonucleotide-diphosphate reductase | Red-Thioredoxin + Ribonucleoside-Diphosphates → 2'-deoxyribonucleoside diphosphate + Ox-Thioredoxin + H2O | system | 1.17.4.1 | WP_004896559.1 | -
protein-methionine-S-oxide reductase | Ox-Thioredoxin + Protein-L-methionine + H2O ⇌ (2S)-2-amino-4-[(R)-methylsulfinyl]butanoic acid residue + Red-Thioredoxin | system | 1.8.4.12 | WP_004895124.1 | -
protein-methionine-S-oxide reductase | (2S)-2-amino-4-[(S)-methylsulfinyl]butanoic acid residue + Red-Thioredoxin → Ox-Thioredoxin + Protein-L-methionine + H2O | system | 1.8.4.11 | WP_034525221.1 | -
methionine-S-sulfoxide reductase;methionine sulfoxide reductase | L-methionine-(S)-S-oxide + Red-Thioredoxin → L-methionine + Ox-Thioredoxin + H2O | system | 1.8.4.13 | WP_034525221.1 | -
methionine sulfoxide reductase;methionine-(R)-sulfoxide reductase | L-methionine-(R)-S-oxide + Red-Thioredoxin → L-methionine + Ox-Thioredoxin + H2O | system | 1.8.4.14 | WP_004895124.1 or WP_004895592.1 | -